Transport, Outer Membrane Porin in Arabidopsis thaliana
Subsystem of ArabidopsisCoreModel (emilpaulitz/PCM), a genome-scale metabolic model of Arabidopsis thaliana. It holds 43 reactions and 10 genes.
The model file names no subsystems; reactions are grouped by the subsystem or pathway that their identifiers have in BiGG, VMH, KEGG or MetaCyc, so a group may be only a fragment of its pathway.

1. acetate transport via diffusion (extracellular to periplasm), EC 3.1.3.5
   Acetate [cytosol] -> Ace [periplasm] Closed in the default model.

2. alpha-ketoglutarate transport via diffusion (extracellular to periplasm)
   2-Oxoglutarate [cytosol] -> 2-Oxogluta [periplasm] Closed in the default model.

3. L-alanine transport via diffusion (extracellular to periplasm)
   L-Alanine [cytosol] -> L-Ala [periplasm] Closed in the default model.

4. L-arginine transport via diffusion (extracellular to periplasm)
   L-Arginine [cytosol] -> L-Argi [periplasm] Closed in the default model.

5. calcium (Ca+2) transport via diffusion (extracellular to periplasm), EC 3.6.3.8
   Calcium cation [cytosol] -> Calcium ca [periplasm]
   Genes: slr1336 Closed in the default model.

6. citrate transport via diffusion (extracellular to periplasm)
   Citrate [cytosol] -> Cit [periplasm] Closed in the default model.

7. carbon dioxide transport via diffusion (extracellular to periplasm)
   CO2 [cytosol] -> co2_p__91__z__93__ [periplasm] Closed in the default model.

8. cobalt (Co+2) transport via diffusion (extracellular to periplasm)
   Cobalt ion [cytosol] -> Cobalt [periplasm] Closed in the default model.

9. copper (Cu+2) transport via diffusion (extracellular to periplasm)
   Copper [cytosol] -> Co [periplasm] Closed in the default model.

10. Cyanate transport via diffusion (extracellular to periplasm)
   Cyanate [cytosol] -> Cya [periplasm] Closed in the default model.

11. iron (II) transport via diffusion (extracellular to periplasm)
   Fe2+ [cytosol] -> fe2_p__91__z__93__ [periplasm]
   Genes: slr1392 Closed in the default model.

12. iron (III) transport via diffusion (extracellular to periplasm)
   Fe3+ [cytosol] -> fe3_p__91__z__93__ [periplasm] Closed in the default model.

13. D-fructose transport via diffusion (extracellular to periplasm)
   D-Fructose [cytosol] -> D-Fruc [periplasm] Closed in the default model.

14. fumarate transport via diffusion (extracellular to periplasm)
   Fumarate [cytosol] -> Fuma [periplasm] Closed in the default model.

15. glucose transport via diffusion (extracellular to periplasm)
   D-Glucose [cytosol] -> D-Glu [periplasm] Closed in the default model.

16. L-glutamine transport via diffusion (extracellular to periplasm)
   L-Glutamine [cytosol] -> L-Gluta [periplasm] Closed in the default model.

17. L-glutamate transport via diffusion (extracellular to periplasm)
   L-Glutamate [cytosol] -> L-Gluta [periplasm] Closed in the default model.

18. Glycine transport via diffusion (extracellular to periplasm)
   Glycine [cytosol] -> Gly [periplasm] Closed in the default model.

19. H2O transport via diffusion (extracellular to periplasm)
   H2O [cytosol] -> h2o_p__91__z__93__ [periplasm] Closed in the default model.

20. release of H2
   Hydrogen [cytosol] -> Hydr [periplasm]
   Genes: sll1220 and sll1221 and sll1223 and sll1224 and sll1226 Closed in the default model.

21. L-histidine transport via diffusion (extracellular to periplasm)
   L-Histidine [cytosol] -> L-Histi [periplasm] Closed in the default model.

22. proton transport via diffusion (extracellular to cytosol)
   H+ [cytosol] -> h_p__91__z__93__ [periplasm] Closed in the default model.

23. L-leucine transport via diffusion (extracellular to periplasm)
   L-Leucine [cytosol] -> L-Leu [periplasm] Closed in the default model.

24. L-lysine transport via diffusion (extracellular to periplasm)
   L-Lysine [cytosol] -> L-Ly [periplasm] Closed in the default model.

25. Malate transport via diffusion (extracellular to periplasm)
   (S)-Malate [cytosol] -> (S)-Ma [periplasm] Closed in the default model.

26. magnesium (Mg+2) transport via diffusion (extracellular to periplasm)
   Magnesium cation [cytosol] -> Magnesium ca [periplasm]
   Genes: sll0507 or sll0671 Closed in the default model.

27. Manganese (Mn+2) transport via diffusion (extracellular to periplasm)
   Manganese [cytosol] -> Manga [periplasm] Closed in the default model.

28. molybdate transport via diffusion (extracellular to periplasm)
   Molybdate [cytosol] -> Molyb [periplasm] Closed in the default model.

29. sodium transport via diffusion (extracellular to periplasm)
   Sodium [cytosol] -> Sodium ca [periplasm] Closed in the default model.

30. ammonia transport via diffusion (extracellular to periplasm)
   NH4+ [cytosol] -> nh4_p__91__z__93__ [periplasm] Closed in the default model.

31. nitrate transport via diffusion (extracellular to periplasm)
   Nitrate [cytosol] -> Nit [periplasm] Closed in the default model.

32. oxygen transport via diffusion (extracellular to periplasm)
   Oxygen [cytosol] -> Ox [periplasm] Closed in the default model.

33. phosphate transport via diffusion (extracellular to periplasm)
   Orthophosphate [cytosol] -> Orthophosp [periplasm] Closed in the default model.

34. L-proline transport via diffusion (extracellular to periplasm)
   L-Proline [cytosol] -> L-Pro [periplasm] Closed in the default model.

35. putrescine transport via diffusion (extracellular to periplasm)
   Putrescine [cytosol] -> Putres [periplasm] Closed in the default model.

36. pyruvate transport via diffusion (extracellular to periplasm)
   Pyruvate [cytosol] -> Pyru [periplasm] Closed in the default model.

37. L-serine transport via diffusion (extracellular to periplasm)
   L-Serine [cytosol] -> L-Se [periplasm] Closed in the default model.

38. sulfate transport via diffusion (extracellular to periplasm)
   Sulfate [cytosol] -> Sul [periplasm]
   Genes: slr0096 Closed in the default model.

39. spermidine transport via diffusion (extracellular to periplasm)
   Spermidine [cytosol] -> Spermi [periplasm] Closed in the default model.

40. succinate transport via diffusion (extracellular to periplasm)
   Succinate [cytosol] -> Succi [periplasm] Closed in the default model.

41. sucrose transport transport via diffusion (extracellular to periplasm)
   Sucrose [cytosol] -> Suc [periplasm] Closed in the default model.

42. Urea transport via diffusion (extracellular to periplasm)
   Urea [cytosol] -> urea_p__91__z__93__ [periplasm] Closed in the default model.

43. zinc (Zn+2) transport via diffusion (extracellular to periplasm)
   Zinc cation [cytosol] -> Zinc ca [periplasm] Closed in the default model.